One subsystem of EMBL GEMs Sutterella parvirubra YIT 11816, a genome-scale metabolic model of Sutterella parvirubra YIT 11816: 24 reactions and 22 genes.
The model file names no subsystems; reactions are grouped by the subsystem or pathway that their identifiers have in BiGG, VMH, KEGG or MetaCyc, so a group may be only a fragment of its pathway.

- H2O + 2-Hydroxyhepta-2-4-dienedioate => 2,4-Dihydroxyhept-2-enedioate in the cytosol. 2hh24dd hydratase, encoded by WP_008543965.1.
- 2,4-Dihydroxyhept-2-enedioate => Pyruvate + Succinic semialdehyde in the cytosol. 2,4-dihydroxyhept-2-ene-1,7-dioic acid aldolase (EC 4.1.2.52), encoded by WP_008542324.1 and WP_008543964.1.
- D-Ribulose 5-phosphate <=> D-Arabinose 5-phosphate in the cytosol. Arabinose-5-phosphate isomerase (EC 5.3.1.13), encoded by WP_008542422.1.
- N-acetylmuramate 6-phosphate + H2O => N-Acetyl-D-glucosamine 6-phosphate + D-Lactate in the cytosol. N-acetylmuramate 6-phosphate hydrolase (EC 4.2.1.126), no gene assigned.
- Acetaldehyde + H2O + NAD+ => Acetate + 2 H+ + NADH in the cytosol. Aldehyde dehydrogenase (acetaldehyde, NAD) (EC 1.2.1.5), encoded by WP_008543041.1.
- Butanal + H2O + NAD+ => Butyrate (n-C4:0) + 2 H+ + NADH in the cytosol. Aldehyde dehydrogenase (butanal, NAD), encoded by WP_008543041.1.
- Butanal + H2O + Ferredoxin (oxidized form 4:2) <=> Butyrate (n-C4:0) + 3 H+ + Ferredoxin (reduced form 4:2) in the cytosol. Butyraldehyde:ferredoxin oxidoreductase, no gene assigned.
- 2-Oxobutanoate + CoA + Ferredoxin (oxidized form 4:2) <=> CO2 + H+ + Propanoyl-CoA + Ferredoxin (reduced form 4:2) in the cytosol. Pyruvate synthase, no gene assigned.
- Allantoate + 2 H+ + 2 H2O => CO2 + 2 Ammonium + (-)-Ureidoglycolate in the cytosol. Allantoate amidohydrolase (EC 3.5.3.9), encoded by WP_008543101.1 or WP_087943807.1.
- D Arabinose <=> D-Ribulose in the cytosol. L-fucose isomerase (EC 5.3.1.3), encoded by WP_008543630.1.
- L-Arginine + H2O => L-Citrulline + Ammonium in the cytosol. Arginine deiminase (EC 3.5.3.6), no gene assigned.
- H2O + Cyclic diguanosine monophosphate => H+ + 5-Phosphoguanylyl(3->5)guanosine in the cytosol. 3,5-cyclic-nucleotide phosphodiesterase, encoded by WP_008541746.1 or WP_008543784.1.
- Cytidine + H2O => Cytosine + D-Ribose in the cytosol. Cytidine hydrolase (EC 3.2.2.8), encoded by WP_087943835.1.
- ATP + D-Ribose => ADP + H+ + Alpha-D-Ribose 5-phosphate in the cytosol. Ribokinase (EC 2.7.1.15), encoded by WP_050816067.1 or WP_087943819.1.
- Glycerol 2-phosphate + H2O => Glycerol + Phosphate in the cytosol. Glycerol-2-phosphate phosphatase (EC 3.1.3.19), encoded by WP_008543625.1.
- ATP + Glycerol => ADP + Glycerol 3-phosphate + H+ in the cytosol. Glycerol kinase (EC 2.7.1.30), encoded by WP_008543219.1.
- H2O + L-Lactaldehyde + NAD+ => 2 H+ + L-Lactate + NADH in the cytosol. Lactaldehyde dehydrogenase (EC 1.2.1.22), encoded by WP_008543041.1.
- D-Malate + NAD+ => CO2 + NADH + Pyruvate in the cytosol. Malate decarboxylating oxidoreductase (decarboxylating) (EC 1.1.1.83), no gene assigned.
- 2-Phosphoglycolate + H2O => Glycolate + Phosphate in the cytosol. Phosphoglycolate phosphatase (EC 3.1.3.18), encoded by WP_008540865.1 or WP_008541139.1 or WP_008541560.1.
- Glycolate + Menaquinone 8 => Glyoxylate + Menaquinol 8 in the cytosol. Glycolate oxidase, no gene assigned.
- D-Glucose 1-phosphate <=> D-Glucose 6-phosphate in the cytosol. Phosphoglucomutase (EC 5.4.2.5), encoded by WP_008541139.1 or WP_008542273.1.
- 2-Hydroxy-3-oxopropanoate + H+ + NADH <=> (R)-Glycerate + NAD+ in the cytosol. Tartronate semialdehyde reductase (EC 1.1.1.60), encoded by WP_008542790.1.
- UDPglucose <=> UDPgalactose in the cytosol. UDPglucose 4-epimerase (EC 5.1.3.2), encoded by WP_008541566.1 or WP_008543297.1.
- H2O + Uridine => D-Ribose + Uracil in the cytosol. Uridine hydrolase (EC 3.2.2.3), encoded by WP_087943835.1.

Genes: WP_008543965.1, WP_008542422.1, WP_008543041.1, WP_008543101.1, WP_087943807.1, WP_008543630.1, WP_008541746.1, WP_008543784.1, WP_087943835.1, WP_008542324.1, WP_008543964.1, WP_008543625.1, WP_008543219.1, WP_008540865.1, WP_008541139.1, WP_008541560.1, WP_008542273.1, WP_050816067.1, WP_087943819.1, WP_008542790.1, WP_008541566.1, WP_008543297.1

Subsystem: Alternate Carbon Metabolism